Pathway: Sulfur relay system - Enterococcus faecalis OG1RF
KEGG pathway efi04122
Organism: Enterococcus faecalis OG1RF (Prokaryotes > Bacteria > Bacilli > Enterococcus)
Derived from the reference map by orthology, which does not show that the pathway is active here.
Class: Genetic Information Processing > Folding, sorting and degradation

Interactions and regulation (reference wiring, genes placed by orthology)
  Key: -> activation, -| inhibition, => induced expression, =| repressed expression, --- binding, -+- dissociation, ..> indirect effect, -/- lost interaction, ... state change.
  iscS/iscS2 -> thiI

Genes
  iscS (OG1RF_10258): cysteine desulfurase [K04487; EC 2.8.1.7]
  iscS2 (OG1RF_11675): cysteine desulfurase [K04487; EC 2.8.1.7]
  trmU (OG1RF_11673): tRNA (5-methylaminomethyl-2-thiouridylate)-methyltransferase [K00566; EC 2.8.1.13]
  moaA (OG1RF_11182): molybdenum cofactor biosynthesis protein A [K03639; EC 4.1.99.22]
  moaC (OG1RF_11181): molybdenum cofactor biosynthesis protein C [K03637; EC 4.6.1.17]
  moaB (OG1RF_11184): molybdenum cofactor biosynthesis protein B [K03831; EC 2.7.7.75]
  thiI (OG1RF_12234): thiamine biosynthesis/tRNA modification protein ThiI [K03151; EC 2.8.1.4]
